A KEGG organism pathway
Organism: Achromobacter sp. JD417 (Prokaryotes > Bacteria > Betaproteobacteria > Achromobacter)
Genes are placed on KEGG's reference pathway by orthology. The organism may not use every step.
Only part of this genome's gene assignments is listed here.

## Reaction sequence 1
(1) D-Fructose 6-phosphate => D-Glucosamine 6-phosphate. L-Glutamine + D-Fructose 6-phosphate <=> L-Glutamate + D-Glucosamine 6-phosphate (R00768, EC 2.6.1.16). Catalysed by glutamine---fructose-6-phosphate transaminase (isomerizing): glmS (LN047_01145).
(2) D-Glucosamine 6-phosphate => alpha-D-Glucosamine 1-phosphate. alpha-D-Glucosamine 1-phosphate <=> D-Glucosamine 6-phosphate (R02060, EC 5.4.2.10). Catalysed by phosphoglucosamine mutase: glmM (LN047_21355).
(3) alpha-D-Glucosamine 1-phosphate => N-Acetyl-alpha-D-glucosamine 1-phosphate. Acetyl-CoA + alpha-D-Glucosamine 1-phosphate <=> CoA + N-Acetyl-alpha-D-glucosamine 1-phosphate (R05332, EC 2.3.1.157). Catalysed by bifunctional UDP-N-acetylglucosamine pyrophosphorylase / glucosamine-1-phosphate N-acetyltransferase: glmU (LN047_01110).
(4) N-Acetyl-alpha-D-glucosamine 1-phosphate => UDP-N-acetyl-alpha-D-glucosamine. UTP + N-Acetyl-alpha-D-glucosamine 1-phosphate <=> Diphosphate + UDP-N-acetyl-alpha-D-glucosamine (R00416, EC 2.7.7.23). Catalysed by bifunctional UDP-N-acetylglucosamine pyrophosphorylase / glucosamine-1-phosphate N-acetyltransferase: glmU.
(5) UDP-N-acetyl-alpha-D-glucosamine => UDP-N-acetyl-3-(1-carboxyvinyl)-D-glucosamine. Phosphoenolpyruvate + UDP-N-acetyl-alpha-D-glucosamine <=> UDP-N-acetyl-3-(1-carboxyvinyl)-D-glucosamine + Orthophosphate (R00660, EC 2.5.1.7). Catalysed by UDP-N-acetylglucosamine 1-carboxyvinyltransferase: LN047_15955.
(6) UDP-N-acetyl-3-(1-carboxyvinyl)-D-glucosamine => UDP-N-acetylmuramate. UDP-N-acetylmuramate + NAD+ <=> UDP-N-acetyl-3-(1-carboxyvinyl)-D-glucosamine + NADH + H+ (R03191, EC 1.3.1.98). Catalysed by UDP-N-acetylmuramate dehydrogenase: murB (LN047_05245). Alternatively: UDP-N-acetylmuramate + NADP+ <=> UDP-N-acetyl-3-(1-carboxyvinyl)-D-glucosamine + NADPH + H+ (R03192, EC 1.3.1.98). Catalysed by UDP-N-acetylmuramate dehydrogenase: murB.

## Reaction sequence 2
(1) Sedoheptulose 7-phosphate <=> D-glycero-beta-D-manno-Heptose 7-phosphate (R05645, EC 5.3.1.28). Catalysed by D-sedoheptulose 7-phosphate isomerase: LN047_27020.
(2) D-glycero-beta-D-manno-Heptose 7-phosphate => D-glycero-beta-D-manno-Heptose 1,7-bisphosphate. ATP + D-glycero-beta-D-manno-Heptose 7-phosphate <=> ADP + D-glycero-beta-D-manno-Heptose 1,7-bisphosphate (R05646, EC 2.7.1.167). Catalysed by D-glycero-beta-D-manno-heptose-7-phosphate kinase: rfaE1 (LN047_07325).
(3) D-glycero-beta-D-manno-Heptose 1,7-bisphosphate => D-glycero-beta-D-manno-Heptose 1-phosphate. D-glycero-beta-D-manno-Heptose 1,7-bisphosphate + H2O <=> D-glycero-beta-D-manno-Heptose 1-phosphate + Orthophosphate (R05647, EC 3.1.3.82). Catalysed by D-glycero-D-manno-heptose 1,7-bisphosphate phosphatase: gmhB (LN047_04515).
(4) D-glycero-beta-D-manno-Heptose 1-phosphate => ADP-D-glycero-beta-D-manno-heptose. ATP + D-glycero-beta-D-manno-Heptose 1-phosphate <=> Diphosphate + ADP-D-glycero-beta-D-manno-heptose (R05644, EC 2.7.7.70). Catalysed by D-glycero-beta-D-manno-heptose 1-phosphate adenylyltransferase: LN047_02470.
(5) ADP-D-glycero-beta-D-manno-heptose <=> ADP-L-glycero-beta-D-manno-heptose (R05176, EC 5.1.3.20). Catalysed by ADP-L-glycero-D-manno-heptose 6-epimerase: rfaD (LN047_07330).

## Reaction sequence 3
(1) D-Fructose 6-phosphate <=> D-Mannose 6-phosphate. D-Mannose 6-phosphate <=> D-Fructose 6-phosphate (R00772, EC 5.3.1.8). Catalysed by mannose-1-phosphate guanylyltransferase / mannose-6-phosphate isomerase: LN047_18185.
(2) D-Mannose 6-phosphate <=> D-Mannose 1-phosphate (R01818, EC 5.4.2.8). Catalysed by phosphomannomutase / phosphoglucomutase: LN047_24445.
(3) D-Mannose 1-phosphate => GDP-mannose. GTP + D-Mannose 1-phosphate <=> Diphosphate + GDP-mannose (R00885, EC 2.7.7.13). Catalysed by mannose-1-phosphate guanylyltransferase / mannose-6-phosphate isomerase: LN047_18185.

## Reaction sequence 4 (genes listed for only part of it)
(1) D-Ribulose 5-phosphate => D-Arabinose 5-phosphate. Reaction R01530.
(2) D-Arabinose 5-phosphate => 3-Deoxy-D-manno-octulosonate 8-phosphate. 3-Deoxy-D-manno-octulosonate 8-phosphate + Orthophosphate <=> Phosphoenolpyruvate + D-Arabinose 5-phosphate + H2O (R03254, EC 2.5.1.55). Catalysed by 2-dehydro-3-deoxyphosphooctonate aldolase (KDO 8-P synthase): kdsA (LN047_16540).
(3) 3-Deoxy-D-manno-octulosonate 8-phosphate => 3-Deoxy-D-manno-octulosonate. Reaction R03350.
(4) 3-Deoxy-D-manno-octulosonate => CMP-3-deoxy-D-manno-octulosonate. CTP + 3-Deoxy-D-manno-octulosonate <=> Diphosphate + CMP-3-deoxy-D-manno-octulosonate (R03351, EC 2.7.7.38). Catalysed by 3-deoxy-manno-octulosonate cytidylyltransferase (CMP-KDO synthetase): kdsB (LN047_16885).

## Reaction sequence 5 (genes listed for only part of it)
(1) D-Glucose 1-phosphate => dTDP-glucose. Reaction R02328.
(2) dTDP-glucose => dTDP-4-oxo-6-deoxy-D-glucose. dTDP-glucose <=> dTDP-4-oxo-6-deoxy-D-glucose + H2O (R06513, EC 4.2.1.46). Catalysed by dTDP-glucose 4,6-dehydratase: rfbB (LN047_27765).
(3) dTDP-4-oxo-6-deoxy-D-glucose <=> dTDP-4-dehydro-beta-L-rhamnose (R06514, EC 5.1.3.13). Catalysed by dTDP-4-dehydrorhamnose 3,5-epimerase: rfbC (LN047_27755).
(4) dTDP-4-dehydro-beta-L-rhamnose => dTDP-L-rhamnose. Reaction R02777.

## Reaction sequence 6 (genes listed for only part of it)
(1) alpha-D-Glucose => alpha-D-Glucose 6-phosphate. Reaction R01786 or R02189.
(2) alpha-D-Glucose 6-phosphate => D-Glucose 1-phosphate. D-Glucose 1-phosphate <=> alpha-D-Glucose 6-phosphate (R00959, EC 5.4.2.2). Catalysed by phosphomannomutase / phosphoglucomutase: LN047_24445.
(3) D-Glucose 1-phosphate => UDP-glucose. UTP + D-Glucose 1-phosphate <=> Diphosphate + UDP-glucose (R00289, EC 2.7.7.9). Catalysed by UTP--glucose-1-phosphate uridylyltransferase: galU (LN047_05110), galU (LN047_18945).

## Reaction sequence 7 (genes listed for only part of it)
(1) Sedoheptulose 7-phosphate <=> D-glycero-alpha-D-manno-Heptose 7-phosphate (R09769, EC 5.3.1.28). Catalysed by D-sedoheptulose 7-phosphate isomerase: LN047_27020.
(2) D-glycero-alpha-D-manno-Heptose 7-phosphate => D-glycero-alpha-D-manno-Heptose 1,7-bisphosphate. Reaction R09770.
(3) D-glycero-alpha-D-manno-Heptose 1,7-bisphosphate => D-glycero-alpha-D-manno-Heptose 1-phosphate. D-glycero-alpha-D-manno-Heptose 1,7-bisphosphate + H2O <=> D-glycero-alpha-D-manno-Heptose 1-phosphate + Orthophosphate (R09771, EC 3.1.3.83). Catalysed by D-glycero-D-manno-heptose 1,7-bisphosphate phosphatase: gmhB.
(4) D-glycero-alpha-D-manno-Heptose 1-phosphate => GDP-D-glycero-alpha-D-manno-heptose. Reaction R09772.

## Reaction sequence 8 (genes listed for only part of it)
(1) D-Glucose 1-phosphate => CDP-glucose. CTP + D-Glucose 1-phosphate <=> Diphosphate + CDP-glucose (R00956, EC 2.7.7.33). Catalysed by glucose-1-phosphate cytidylyltransferase: rfbF (LN047_11040).
(2) CDP-glucose => CDP-4-dehydro-6-deoxy-D-glucose. CDP-glucose <=> CDP-4-dehydro-6-deoxy-D-glucose + H2O (R02426, EC 4.2.1.45). Catalysed by CDP-glucose 4,6-dehydratase: rfbG (LN047_11035).
(3) CDP-4-dehydro-6-deoxy-D-glucose => CDP-4-dehydro-3,6-dideoxy-D-glucose. Reaction R03391 or R03392.
(4) CDP-4-dehydro-3,6-dideoxy-D-glucose => CDP-abequose. Reaction R08711.

## Further reactions
GDP-mannose => GDP-4-dehydro-6-deoxy-D-mannose. GDP-mannose <=> GDP-4-dehydro-6-deoxy-D-mannose + H2O (R00888, EC 4.2.1.47). Catalysed by GDPmannose 4,6-dehydratase: gmd (LN047_18195).
UDP-2-acetamido-2,6-dideoxy-beta-L-talose <=> UDP-N-acetyl-beta-L-fucosamine (R10676, EC 5.1.3.28). Catalysed by UDP-N-acetyl-L-fucosamine synthase: wecB (LN047_27685).
UDP-N-acetyl-alpha-D-glucosamine <=> UDP-N-acetyl-D-mannosamine (R00420, EC 5.1.3.14). Catalysed by UDP-N-acetylglucosamine 2-epimerase (non-hydrolysing): wecB (LN047_07220).
UDP-glucose <=> UDP-alpha-D-galactose (R00291, EC 5.1.3.2). Catalysed by UDP-glucose 4-epimerase: LN047_25405.
alpha-D-Glucose 6-phosphate <=> D-Fructose 6-phosphate (R13199, EC 5.3.1.9). Catalysed by glucose-6-phosphate isomerase: pgi (LN047_18155), pgi (LN047_24450).

This pathway is Biosynthesis of nucleotide sugars - Achromobacter sp. JD417.
KEGG pathway achj01250
Class: Pathway map

## Modules complete in this genome
CMP-KDO biosynthesis, ribulose-5P => CMP-KDO (M00063)
ADP-LDmanHep biosynthesis, sedoheptulose-7P => ADP-LDmanHep (M00064)
dTDP-L-Rha biosynthesis, Glc-1P => dTDP-L-Rha (M00793)
UDP-GlcNAc biosynthesis, prokaryotes, Fru-6P => UDP-GlcNAc (M00909)
UDP-MurNAc biosynthesis, Fru-6P => UDP-MurNAc (M00995)
GDP-Man biosynthesis, Fru-6P => GDP-Man (M01000)
